Tyrosine metabolism in Akkermansia muciniphila ATCC BAA-835
Subsystem of Akkermansia (TobyL98/RP2_gutFBA), a genome-scale metabolic model of Akkermansia muciniphila ATCC BAA-835. It holds 6 reactions and 3 genes.

1. 5 carboxy 2 oxohept 3 enedioate decarboxylation
   H+ + 5-Carboxy-2-oxohept-3-enedioate → CO2 + 2-Hydroxyhepta-2-4-dienedioate  (cytosol)
   Genes: 349741.23.peg.80

2. 2-hydroxyhepta-2,4-diene-1,7-dioate isomerase
   2-Hydroxyhepta-2-4-dienedioate ⇌ 2-Oxohept-3-ene-1,7-dioate  (cytosol)
   Genes: 349741.23.peg.80

3. Arogenate dehydrogenase (NAD+)
   NAD+ + L-Arogenate ⇌ CO2 + NADH + L-tyrosine  (cytosol)
   Genes: 349741.23.peg.390

4. tyrosine transaminase, EC 2.6.1.1, 2.6.1.5, 2.6.1.57
   2-Oxoglutarate + L-tyrosine ⇌ L-glutamate(1-) + 3-(4-hydroxyphenyl)pyruvate  (cytosol)
   Genes: 349741.23.peg.2545

5. prephenate dehydrogenase, EC 1.3.1.12
   NAD+ + Prephenate → CO2 + NADH + 3-(4-hydroxyphenyl)pyruvate  (cytosol)
   Genes: 349741.23.peg.390

6. PrephenateNADP+ oxidoreductase(decarboxylating), EC 1.3.1.13
   NADP+ + Prephenate → NADPH + CO2 + 3-(4-hydroxyphenyl)pyruvate  (cytosol)
   Genes: 349741.23.peg.390